Nicotinate and nicotinamide metabolism in an organism or community that the file does not name
Subsystem of Ochrobactrum_SEED_model (davidarturolr/BCOM4102), a genome-scale metabolic model of an organism or community that the file does not name. It holds 4 reactions and 2 genes.
The model file names no subsystems; reactions are grouped by the subsystem or pathway that their identifiers have in BiGG, VMH, KEGG or MetaCyc, so a group may be only a fragment of its pathway.

- ATP + N-Ribosylnicotinamide <-> ADP + H+ + Nicotinamide ribonucleotide in the cytosol_0. ATP:N-ribosylnicotinamide 5'-phosphotransferase (EC 2.7.1.22), encoded by fig|6666666.757263.peg.495.
- ATP + Nicotinamide ribonucleotide <-> NAD + PPi in the cytosol_0. ATP:nicotinamide-nucleotide adenylyltransferase (EC 2.7.7.1, 2.7.7.18), encoded by fig|6666666.757263.peg.267.
- H2O + Nicotinamide ribonucleotide -> NH3 + Nicotinate ribonucleotide in the cytosol_0. Nicotinamide-D-ribonucleotide amidohydrolase (EC 3.5.1.42), encoded by unknown gene.
- ATP + Nicotinate ribonucleotide <-> PPi + Deamido-NAD in the cytosol_0. ATP:nicotinamide-nucleotide adenylyltransferase (EC 2.7.7.1, 2.7.7.18), encoded by fig|6666666.757263.peg.267.

Genes: fig|6666666.757263.peg.267, fig|6666666.757263.peg.495